Nucleotide interconversion in Streptococcus mutans TCI 256
Subsystem of AGORA2 Streptococcus mutans TCI 256, a genome-scale metabolic model of Streptococcus mutans TCI 256, version 2.01. It holds 49 reactions and 48 genes.

- AMP + ATP ⇌ 2 ADP in the cytosol. Adenylate Kinase (EC 2.7.4.3), encoded by KAU_RS0108880 or I6L88_RS07980 [WP_002262319.1].
- ATP → 3,5-cyclic AMP(1-) + Diphosphate in the cytosol. Adenylate Cyclase (EC 4.6.1.1), encoded by (KAU_RS0104760 or WP_002262290.1) or (KAU_RS0104760 or WP_002262290.1).
- ADPribose + Water → AMP + 2 proton + alpha-D-Ribose 5-phosphate in the cytosol. ADPribose Diphosphatase (EC 3.6.1.13), encoded by WP_019320113.1 or KAU_RS0106315 or KAU_RS0107310 or WP_002263556.1.
- L-aspartate + GTP + IMP → N6-(1,2-Dicarboxyethyl)-AMP + GDP + 2 proton + hydrogenphosphate in the cytosol. Adenylosuccinate Synthase (EC 6.3.4.4), encoded by KAU_RS0101150 or I6L88_RS07650 [WP_002267835.1].
- Water + adenosine 3,5-bismonophosphate(4-) → AMP + hydrogenphosphate in the cytosol. 3, 5-Bisphosphate Nucleotidase (EC 3.1.3.7, 3.1.3.97), no gene assigned.
- ATP + Cytidine → ADP + CMP + proton in the cytosol. ATPcytidine 5-Phosphotransferase (EC 2.7.1.213, 2.7.1.48), encoded by KAU_RS0106210 or WP_002262709.1.
- Cytidine + GTP → CMP + GDP + proton in the cytosol. cytidine kinase (GTP) (EC 2.7.1.213, 2.7.1.48), encoded by KAU_RS0106210 or WP_002262709.1.
- Cytidine + ITP(3-) → CMP + proton + IDP(3-) in the cytosol. ITPcytidine 5-phosphotransferase (EC 2.7.4.14), encoded by KAU_RS0103165 or WP_002279386.1.
- ATP + CMP ⇌ ADP + CDP in the cytosol. Cytidylate Kinase (CMP) (EC 2.7.4.14, 2.7.4.25), encoded by KAU_RS0103165 or WP_002279386.1.
- CDP + Reduced thioredoxin → dCDP + Water + Oxidized thioredoxin in the cytosol. Ribonucleoside-Diphosphate Reductase (CDP) (EC 1.17.4.1), encoded by KAU_RS0107930 and KAU_RS0103025 and KAU_RS0103020.
- ATP + dCMP ⇌ ADP + dCDP in the cytosol. Cytidylate Kinase (dCMP) (EC 2.7.4.13, 2.7.4.14, 2.7.4.25), encoded by WP_002279386.1 or KAU_RS0103165.
- ATP + dGMP ⇌ ADP + dGDP in the cytosol. Deoxyguanylate Kinase (dGMP:ATP) (EC 2.7.4.12, 2.7.4.13, 2.7.4.8), encoded by (KAU_RS0102135 or gmk [WP_002263045.1]) or (gmk [WP_002263045.1] or KAU_RS0102135).
- ATP + Deoxyuridine → ADP + dUMP + proton in the cytosol. Deoxyuridine Kinase (ATP:Deoxyuridine) (EC 2.7.1.145, 2.7.1.21), encoded by KAU_RS0104935 or I6L88_RS03990 [WP_002264272.1].
- dUMP + 5,10-Methylenetetrahydrofolate → 7,8-Dihydrofolate + dTMP in the cytosol. Thymidylate Synthase (EC 2.1.1.45), encoded by WP_002267987.1 or KAU_RS0104240.
- ATP + dTMP → ADP + dTDP in the cytosol. DTMP Kinase (EC 2.7.4.12, 2.7.4.13, 2.7.4.9), encoded by KAU_RS0107455 or WP_002351814.1.
- ATP + dTDP ⇌ ADP + dTTP in the cytosol. Nucleoside-Diphosphate Kinase (ATP:dTDP) (EC 2.7.4.6), no gene assigned.
- ATP + dUMP ⇌ ADP + dUDP in the cytosol. ATP:dUMP Phosphotransferase (EC 3.2.1.18), encoded by (KAU_RS0102135 or gmk [WP_002263045.1]) or WP_002351814.1.
- Deoxyuridine + hydrogenphosphate ⇌ 2-Deoxy-D-ribose 1-phosphate + uracil in the cytosol. Deoxyuridine Phosphorylase (EC 2.4.2.1, 2.4.2.2, 2.4.2.3, 2.4.2.4), encoded by (KAU_RS0105550 or KAU_RS0105560) or (WP_019317377.1 or KAU_RS0105115) or (I6L88_RS03360 [WP_002264100.1] or WP_002264102.1 or WP_002263785.1).
- ATP + GMP ⇌ ADP + GDP in the cytosol. Guanylate Kinase (GMP:ATP) (EC 2.7.4.8), encoded by (KAU_RS0102135 or gmk [WP_002263045.1]) or (gmk [WP_002263045.1] or KAU_RS0102135).
- Water + IMP + Nicotinamide adenine dinucleotide → proton + Nicotinamide adenine dinucleotide - reduced + Xanthosine 5-phosphate in the cytosol. IMP Dehydrogenase (EC 1.1.1.205), encoded by KAU_RS0109585 or WP_002262457.1.
- Water + Xanthosine 5-phosphate → hydrogenphosphate + xanthosine in the cytosol. 5-Nucleotidase (XMP) (EC 3.1.3.5), encoded by KAU_RS0105480 or WP_032528331.1.
- hydrogenphosphate + xanthosine ⇌ alpha-D-Ribose 1-phosphate + Xanthine in the cytosol. Purine-Nucleoside Phosphorylase (Xanthosine) (EC 2.4.2.-, 2.4.2.1), encoded by (KAU_RS0105550 or KAU_RS0105560) or (WP_002263785.1 or I6L88_RS03360 [WP_002264100.1] or WP_002264102.1).
- Adenosine + hydrogenphosphate ⇌ Adenine + alpha-D-Ribose 1-phosphate in the cytosol. Purine-Nucleoside Phosphorylase (Adenosine) (EC 2.4.2.1), encoded by (KAU_RS0105550 or KAU_RS0105560) or (WP_002263785.1 or WP_002264102.1 or I6L88_RS03360 [WP_002264100.1]).
- Guanosine + Water + proton ⇌ Ammonium + xanthosine in the cytosol. Guanosine Aminohydrolase (EC 3.5.4.15), encoded by KAU_RS0105700 or WP_002282464.1.
- Water + Inosine → Hypoxanthine + D-ribose in the cytosol. Inosine hydrolase (EC 3.2.2.8), encoded by WP_019320109.1.
- ATP + GDP ⇌ ADP + GTP in the cytosol. Nucleoside-Diphosphate Kinase (ATP:GDP) (EC 2.7.4.6), no gene assigned.
- ATP + UDP ⇌ ADP + UTP in the cytosol. Nucleoside-Diphosphate Kinase (ATP:UDP) (EC 2.7.4.6), no gene assigned.
- ATP + Ammonium + UTP → ADP + CTP + 2 proton + hydrogenphosphate in the cytosol. CTP Synthase (NH3) (EC 6.3.4.2), encoded by KAU_RS0100425 or (KAU_RS0101460 or WP_002264885.1).
- CTP + Reduced thioredoxin → dCTP + Water + Oxidized thioredoxin in the cytosol. ribonucleoside-triphosphate reductase (CTP) (EC 1.17.4.2), encoded by KAU_RS0109210.
- Cytidine + UTP → CMP + proton + UDP in the cytosol. UTPcytidine 5-phosphotransferase (EC 2.7.1.48), encoded by KAU_RS0106210 or WP_002262709.1.
- Reduced thioredoxin + UTP → dUTP + Water + Oxidized thioredoxin in the cytosol. ribonucleoside-triphosphate reductase (UTP) (EC 1.17.4.2), encoded by KAU_RS0109210.
- ATP + Nucleoside phosphate ⇌ ADP + Nucleoside diphosphate in the cytosol. ATP:nucleoside-phosphate phosphotransferase, encoded by KAU_RS0102135 or gmk [WP_002263045.1].
- dAMP(2-) + Water → 2-deoxyadenosine + hydrogenphosphate in the cytosol. 5-Nucleotidase (dAMP) (EC 3.1.3.5, 3.1.3.89), encoded by KAU_RS0105480 or WP_032528331.1.
- 2-deoxyadenosine + Water + proton → Deoxyinosine + Ammonium in the cytosol. Deoxyadenosine Deaminase (EC 3.5.4.4), encoded by WP_002265184.1 or KAU_RS0105850.
- AMP + Water → Adenosine + hydrogenphosphate in the cytosol. 5-Nucleotidase (AMP) (EC 3.1.3.5), encoded by KAU_RS0105480 or WP_032528331.1.
- Adenosine + ATP → ADP + AMP + proton in the cytosol. Adenosine Kinase (EC 2.7.1.20, 2.7.1.74), encoded by KAU_RS0107210 or WP_019320108.1.
- dGMP + Water → Deoxyguanosine + hydrogenphosphate in the cytosol. 5-Nucleotidase (dGMP) (EC 3.1.3.5, 3.1.3.89), encoded by KAU_RS0105480 or WP_032528331.1.
- GMP + Water → Guanosine + hydrogenphosphate in the cytosol. 5-Nucleotidase (GMP) (EC 3.1.3.5), encoded by KAU_RS0105480 or WP_032528331.1.
- ADP + Reduced thioredoxin → dADP + Water + Oxidized thioredoxin in the cytosol. Ribonucleoside-Diphosphate Reductase (ADP) (EC 1.17.4.1), encoded by KAU_RS0107930 and KAU_RS0103025 and KAU_RS0103020.
- dATP + GMP ⇌ dADP + GDP in the cytosol. guanylate kinase (GMPdATP) (EC 2.7.4.8), encoded by gmk [WP_002263045.1] or KAU_RS0102135.
- ATP + dAMP(2-) ⇌ ADP + dADP in the cytosol. ATP:AMP Phosphotransferase Ec:2.7.4.11, encoded by KAU_RS0108880 or I6L88_RS07980 [WP_002262319.1].
- GDP + Reduced thioredoxin → dGDP + Water + Oxidized thioredoxin in the cytosol. Ribonucleoside-Diphosphate Reductase (GDP) (EC 1.17.4.1), encoded by KAU_RS0103025 and KAU_RS0107930 and KAU_RS0103020.
- Reduced thioredoxin + UDP → dUDP + Water + Oxidized thioredoxin in the cytosol. Ribonucleoside-Diphosphate Reductase (UDP) (EC 1.17.4.1), encoded by KAU_RS0103025 and KAU_RS0107930 and KAU_RS0103020.
- ATP + Reduced thioredoxin → dATP + Water + Oxidized thioredoxin in the cytosol. ribonucleoside-triphosphate reductase (ATP) (EC 1.17.4.2), encoded by KAU_RS0109210.
- GTP + Reduced thioredoxin → dGTP + Water + Oxidized thioredoxin in the cytosol. ribonucleoside-triphosphate reductase (GTP) (EC 1.17.4.2), encoded by KAU_RS0109210.
- dGTP + Water → Deoxyguanosine + triphosphate(5-) in the cytosol. Nucleoside triphosphate tripolyhydrolase (EC 3.1.5.1), encoded by KAU_RS0103270.
- AMP + triphosphate(5-) ⇌ ADP + Diphosphate in the cytosol. adenylate kinase (Inorganic triphosphate) (EC 2.7.4.3), encoded by I6L88_RS07980 [WP_002262319.1] or KAU_RS0108880.
- ATP + Thymidine → ADP + dTMP + proton in the cytosol. Thymidine Kinase (ATP:Thymidine) (EC 2.7.1.145, 2.7.1.21), encoded by KAU_RS0104935 or I6L88_RS03990 [WP_002264272.1].
- ATP + UMP ⇌ ADP + UDP in the cytosol. UMP Kinase (EC 2.7.4.14, 2.7.4.22, 2.7.4.4), encoded by (KAU_RS0108880 or I6L88_RS07980 [WP_002262319.1]) or (gmk [WP_002263045.1] or KAU_RS0102135).